Alanine, aspartate and glutamate metabolism in Rickettsia akari str. Hartford
Subsystem of KBase model GCF_000018205.1, a genome-scale metabolic model of Rickettsia akari str. Hartford. It holds 8 reactions and 4 genes.
The model file names no subsystems; reactions are grouped by the subsystem or pathway that their identifiers have in BiGG, VMH, KEGG or MetaCyc, so a group may be only a fragment of its pathway.

reaction | equation | compartment | EC | gene rule | PMID
rxn00341_c0: N-Carbamoyl-L-aspartate amidohydrolase | CO2 + NH3 + L-Aspartate -> H2O + 2 H+ + N-Carbamoyl-L-aspartate | cytosol | 3.5.1.7 | - | -
rxn00340_c0: L-Aspartate:ammonia ligase (AMP-forming) | ATP + NH3 + L-Aspartate -> PPi + AMP + 2 H+ + L-Asparagine | cytosol | 6.3.1.1, 6.3.5.4 | - | -
rxn00182_c0: L-Glutamate:NAD+ oxidoreductase (deaminating) | H2O + NAD + L-Glutamate <-> NADH + NH3 + 2-Oxoglutarate + H+ | cytosol | 1.4.1.2, 1.4.1.3, 1.4.1.4 | A1C_RS05035 | -
rxn00260_c0: L-Aspartate:2-oxoglutarate aminotransferase | 2-Oxoglutarate + L-Aspartate <-> L-Glutamate + Oxaloacetate | cytosol | 2.6.1.1 | A1C_RS00600 | -
rxn00187_c0: L-Glutamate:ammonia ligase (ADP-forming) | ATP + NH3 + L-Glutamate -> ADP + Phosphate + L-Glutamine + H+ | cytosol | 6.3.1.2 | A1C_RS03250 | -
rxn00085_c0: L-Glutamate:NADP+ oxidoreductase (transaminating) | NADP + 2 L-Glutamate <-> NADPH + 2-Oxoglutarate + L-Glutamine + H+ | cytosol | 1.4.1.13 | A1C_RS00025 | -
rxn00555_c0: L-glutamine:D-fructose-6-phosphate isomerase (deaminating) | L-Glutamine + D-fructose-6-phosphate -> L-Glutamate + D-Glucosamine phosphate | cytosol | 2.6.1.16 | - | -
rxn00191_c0: L-Alanine:2-oxoglutarate aminotransferase | Pyruvate + L-Glutamate -> 2-Oxoglutarate + L-Alanine | cytosol | 2.6.1.2 | - | -

Genes: A1C_RS05035, A1C_RS03250, A1C_RS00600, A1C_RS00025